One subsystem of E. coli iJR904 (bioasp/meneco-pp), a genome-scale metabolic model of an organism or community that the file does not name: 76 reactions.
The model file names no subsystems; reactions are grouped by the subsystem or pathway that their identifiers have in BiGG, VMH, KEGG or MetaCyc, so a group may be only a fragment of its pathway.

1. 2',3'-cyclic-nucleotide phosphodiesterase (UMP) (periplasm), EC 3.1.4.16
   2',3'-Cyclic UMP + H2O -> 3 UMP C9H11N2O9P + H+  (periplasm)

2. 3'-nucleotidase (UMP) (periplasm), EC 3.1.3.6
   3 UMP C9H11N2O9P + H2O -> Phosphate + Uridine  (periplasm)

3. 2',3'-cyclic-nucleotide phosphodiesterase (AMP) (periplasm), EC 3.1.4.16
   2',3'-Cyclic AMP + H2O -> 3 AMP C10H12N5O7P + H+  (periplasm)

4. 3'-nucleotidase (AMP) (periplasm), EC 3.1.3.6
   3 AMP C10H12N5O7P + H2O -> Adenosine + Phosphate  (periplasm)

5. 2',3'-cyclic-nucleotide phosphodiesterase (GMP) (periplasm), EC 3.1.4.16
   2',3'-Cyclic GMP + H2O -> Guanosine 3 phosphate C10H12N5O8P + H+  (periplasm)

6. 3'-nucleotidase (GMP) (periplasm), EC 3.1.3.6
   Guanosine 3 phosphate C10H12N5O8P + H2O -> Guanosine + Phosphate  (periplasm)

7. Adenylate kinase, EC 2.7.4.3
   AMP C10H12N5O7P + ATP C10H12N5O13P3 <-> 2 ADP C10H12N5O10P2  (cytosol)

8. Adentylate kinase (GTP), EC 2.7.4.10, 2.7.4.4
   AMP C10H12N5O7P + GTP C10H12N5O14P3 <-> ADP C10H12N5O10P2 + GDP C10H12N5O11P2  (cytosol)

9. Adenine phosphoribosyltransferase, EC 2.4.2.7, 2.4.2.8
   Adenine + 5-Phospho-alpha-D-ribose 1-diphosphate -> Diphosphate + AMP C10H12N5O7P  (cytosol)

10. Ap5A hydrolase, EC 3.6.1.61
   P1,P5-Bis(5'-adenosyl) pentaphosphate + H2O -> ATP C10H12N5O13P3 + ADP C10H12N5O10P2 + 2 H+  (cytosol)

11. CMP nucleosidase, EC 3.2.2.10
   CMP C9H12N3O8P + H2O -> Cytosine + Alpha-D-Ribose 5-phosphate  (cytosol)

12. Cytidylate kinase (CMP), EC 2.7.4.14, 2.7.4.25
   ATP C10H12N5O13P3 + CMP C9H12N3O8P <-> ADP C10H12N5O10P2 + CDP C9H12N3O11P2  (cytosol)

13. Nucleoside-diphosphate kinase (ATP:CDP), EC 2.7.4.6
   ATP C10H12N5O13P3 + CDP C9H12N3O11P2 <-> ADP C10H12N5O10P2 + CTP C9H12N3O14P3  (cytosol)

14. Nucleoside-triphosphatase (CTP), EC 3.6.1.15, 3.6.1.5
   CTP C9H12N3O14P3 + H2O -> H+ + Phosphate + CDP C9H12N3O11P2  (cytosol)

15. Ribonucleoside-diphosphate reductase (CDP) (glutaredoxin)
   CDP C9H12N3O11P2 + Glutaredoxin (reduced) -> DCDP C9H12N3O10P2 + H2O + Glutaredoxin (oxidized)  (cytosol)

16. Cytidylate kinase (dCMP), EC 2.7.4.13, 2.7.4.14, 2.7.4.25
   ATP C10H12N5O13P3 + DCMP C9H12N3O7P <-> ADP C10H12N5O10P2 + DCDP C9H12N3O10P2  (cytosol)

17. Nucleoside-diphosphate kinase (ATP:dCDP), EC 2.7.4.6
   ATP C10H12N5O13P3 + DCDP C9H12N3O10P2 <-> ADP C10H12N5O10P2 + DCTP C9H12N3O13P3  (cytosol)

18. DCTP deaminase, EC 3.5.4.13
   DCTP C9H12N3O13P3 + H+ + H2O -> Ammonium + DUTP C9H11N2O14P3  (cytosol)

19. DUTP diphosphatase, EC 3.6.1.-, 3.6.1.23, 3.6.1.9
   DUTP C9H11N2O14P3 + H2O -> DUMP C9H11N2O8P + H+ + Diphosphate  (cytosol)

20. 5'-nucleotidase (dUMP), EC 3.1.3.5, 3.1.3.89
   DUMP C9H11N2O8P + H2O -> Phosphate + Deoxyuridine  (cytosol)

21. Deoxyuridine kinase (ATP:Deoxyuridine), EC 2.7.1.145, 2.7.1.21
   ATP C10H12N5O13P3 + Deoxyuridine -> DUMP C9H11N2O8P + ADP C10H12N5O10P2 + H+  (cytosol)

22. Thymidylate synthase, EC 2.1.1.45
   DUMP C9H11N2O8P + 5,10-Methylenetetrahydrofolate -> 7,8-Dihydrofolate + DTMP C10H13N2O8P  (cytosol)

23. 5'-nucleotidase (dTMP), EC 3.1.3.35, 3.1.3.5, 3.1.3.89
   DTMP C10H13N2O8P + H2O -> Thymidine C10H14N2O5 + Phosphate  (cytosol)

24. Thymidine kinase (ATP:thymidine), EC 2.7.1.145, 2.7.1.21
   ATP C10H12N5O13P3 + Thymidine C10H14N2O5 -> ADP C10H12N5O10P2 + H+ + DTMP C10H13N2O8P  (cytosol)

25. Thymidine phosphorylase, EC 2.4.2.2, 2.4.2.4
   Phosphate + Thymidine C10H14N2O5 <-> Thymine C5H6N2O2 + 2-Deoxy-D-ribose 1-phosphate  (cytosol)

26. Purine-nucleoside phosphorylase (Deoxyguanosine), EC 2.4.2.1, 2.4.2.4
   Deoxyguanosine + Phosphate <-> Guanine + 2-Deoxy-D-ribose 1-phosphate  (cytosol)

27. Purine-nucleoside phosphorylase (Guanosine), EC 2.4.2.1, 2.4.2.15
   Guanosine + Phosphate <-> Alpha-D-Ribose 1-phosphate + Guanine  (cytosol)

28. Purine-nucleoside phosphorylase (Xanthosine), EC 2.4.2.-, 2.4.2.1
   Phosphate + Xanthosine <-> Alpha-D-Ribose 1-phosphate + Xanthine  (cytosol)

29. Pyrimidine-nucleoside phosphorylase (uracil), EC 2.4.2.2, 2.4.2.3
   Phosphate + Uridine <-> Alpha-D-Ribose 1-phosphate + Uracil  (cytosol)

30. Dihydrouracil dehydrogenase (NAD), EC 1.3.1.1
   5,6-dihydrouracil + NAD+ <-> H+ + Uracil + NADH  (cytosol)

31. Xanthine phosphoribosyltransferase, EC 2.4.2.22, 2.4.2.8
   5-Phospho-alpha-D-ribose 1-diphosphate + Xanthine -> Diphosphate + Xanthosine 5'-phosphate  (cytosol)

32. 5'-nucleotidase (XMP), EC 3.1.3.5
   H2O + Xanthosine 5'-phosphate -> Xanthosine + Phosphate  (cytosol)

33. Nucleoside-diphosphate kinase (ATP:dUDP), EC 2.7.4.6
   ATP C10H12N5O13P3 + DUDP C9H11N2O11P2 <-> ADP C10H12N5O10P2 + DUTP C9H11N2O14P3  (cytosol)

34. Deoxycytidine deaminase, EC 3.5.4.5
   Deoxycytidine + H+ + H2O -> Ammonium + Deoxyuridine  (cytosol)

35. Gp4G hydrolase
   P1,P4-Bis(5'-guanosyl) tetraphosphate + H2O -> 2 H+ + 2 GDP C10H12N5O11P2  (cytosol)

36. GTP amine hydrolysis (spontaneous)
   GTP C10H12N5O14P3 + H+ + H2O -> XTP + Ammonium  (cytosol)

37. Nucleoside-triphosphatase (XTP), EC 3.6.1
   H2O + XTP -> XDP + H+ + Phosphate  (cytosol)

38. Nucleoside-diphosphate kinase (ATP:GDP), EC 2.7.4.6
   ATP C10H12N5O13P3 + GDP C10H12N5O11P2 <-> ADP C10H12N5O10P2 + GTP C10H12N5O14P3  (cytosol)

39. Nucleoside-diphosphate kinase (ATP:UDP), EC 2.7.4.6
   ATP C10H12N5O13P3 + UDP C9H11N2O12P2 <-> ADP C10H12N5O10P2 + UTP C9H11N2O15P3  (cytosol)

40. Nucleoside triphosphate pyrophosphorylase (utp), EC 3.6.1.8, 3.6.1.9
   H2O + UTP C9H11N2O15P3 -> H+ + UMP C9H11N2O9P + Diphosphate  (cytosol)

41. 5'-nucleotidase (UMP), EC 3.1.3.5
   H2O + UMP C9H11N2O9P -> Uridine + Phosphate  (cytosol)

42. Uridine kinase (GTP:Uridine), EC 2.7.1.48
   GTP C10H12N5O14P3 + Uridine -> H+ + UMP C9H11N2O9P + GDP C10H12N5O11P2  (cytosol)

43. Ribonucleoside-triphosphate reductase (UTP) (flavodoxin)
   2 Flavodoxin reduced + 2 H+ + UTP C9H11N2O15P3 -> 2 Flavodoxin semi oxidized + H2O + DUTP C9H11N2O14P3  (cytosol)

44. Nucleoside-diphosphate kinase (ATP:dTDP), EC 2.7.4.6
   ATP C10H12N5O13P3 + DTDP C10H13N2O11P2 <-> ADP C10H12N5O10P2 + DTTP C10H13N2O14P3  (cytosol)

45. 5'-nucleotidase (UMP), EC 3.1.3.5
   H2O + UMP C9H11N2O9P -> Phosphate + Uridine  (periplasm)

46. 5'-nucleotidase (CMP), EC 3.1.3.5, 3.1.3.91
   CMP C9H12N3O8P + H2O -> Phosphate + Cytidine  (cytosol)

47. 5'-nucleotidase (AMP), EC 3.1.3.5
   AMP C10H12N5O7P + H2O -> Adenosine + Phosphate  (cytosol)

48. Adenosine deaminase, EC 3.5.4.4
   Adenosine + H+ + H2O -> Inosine + Ammonium  (cytosol)

49. Inosine hydrolase, EC 3.2.2.1, 3.2.2.2, 3.2.2.8
   H2O + Inosine -> Hypoxanthine + rib-D  (cytosol)

50. Hypoxanthine phosphoribosyltransferase (Hypoxanthine), EC 2.4.2.8
   Hypoxanthine + 5-Phospho-alpha-D-ribose 1-diphosphate -> IMP C10H11N4O8P + Diphosphate  (cytosol)

51. 5'-nucleotidase (IMP), EC 3.1.3.5, 3.1.3.99
   H2O + IMP C10H11N4O8P -> Inosine + Phosphate  (cytosol)

52. Insosine kinase, EC 2.7.1.73
   ATP C10H12N5O13P3 + Inosine -> IMP C10H11N4O8P + ADP C10H12N5O10P2 + H+  (cytosol)

53. Adenosine kinase, EC 2.7.1.20, 2.7.1.74
   Adenosine + ATP C10H12N5O13P3 -> ADP C10H12N5O10P2 + H+ + AMP C10H12N5O7P  (cytosol)

54. 5'-nucleotidase (AMP), EC 3.1.3.5
   AMP C10H12N5O7P + H2O -> Adenosine + Phosphate  (periplasm)

55. 5'-nucleotidase (dGMP), EC 3.1.3.5, 3.1.3.89
   DGMP C10H12N5O7P + H2O -> Phosphate + Deoxyguanosine  (periplasm)

56. 5'-nucleotidase (GMP), EC 3.1.3.5
   GMP C10H12N5O8P + H2O -> Guanosine + Phosphate  (cytosol)

57. Nucleoside-triphosphatase (ITP), EC 3.6.1, 3.6.1.5
   H2O + ITP C10H11N4O14P3 -> H+ + Phosphate + IDP C10H11N4O11P2  (cytosol)

58. Nucleoside-triphosphatase (GTP), EC 3.6.1.15, 3.6.1.5, 3.6.5.1
   GTP C10H12N5O14P3 + H2O -> H+ + Phosphate + GDP C10H12N5O11P2  (cytosol)

59. Nucleoside triphosphate pyrophosphorylase (atp), EC 3.6.1.8, 3.6.1.9
   ATP C10H12N5O13P3 + H2O -> H+ + Diphosphate + AMP C10H12N5O7P  (cytosol)

60. Nucleoside triphosphate tripolyhydrolase
   GTP C10H12N5O14P3 + H2O -> Guanosine + Inorganic triphosphate  (cytosol)

61. Ribonucleoside-diphosphate reductase (ADP), EC 1.17.4.1
   ADP C10H12N5O10P2 + Reduced thioredoxin -> H2O + Oxidized thioredoxin + DADP C10H12N5O9P2  (cytosol)

62. Deoxyadenylate kinase, EC 2.7.4.11, 2.7.4.13, 2.7.4.3
   ATP C10H12N5O13P3 + DAMP C10H12N5O6P <-> ADP C10H12N5O10P2 + DADP C10H12N5O9P2  (cytosol)

63. Ribonucleoside-diphosphate reductase (GDP) (glutaredoxin)
   GDP C10H12N5O11P2 + Glutaredoxin (reduced) -> H2O + DGDP C10H12N5O10P2 + Glutaredoxin (oxidized)  (cytosol)

64. Nucleoside-diphosphate kinase (ATP:dGDP), EC 2.7.4.6
   ATP C10H12N5O13P3 + DGDP C10H12N5O10P2 <-> ADP C10H12N5O10P2 + DGTP C10H12N5O13P3  (cytosol)

65. Nucleoside triphosphate pyrophosphorylase (dgtp), EC 3.6.1.-, 3.6.1.19, 3.6.1.9
   DGTP C10H12N5O13P3 + H2O -> DGMP C10H12N5O7P + H+ + Diphosphate  (cytosol)

66. Ribonucleoside-diphosphate reductase (UDP) (glutaredoxin)
   Glutaredoxin (reduced) + UDP C9H11N2O12P2 -> H2O + Glutaredoxin (oxidized) + DUDP C9H11N2O11P2  (cytosol)

67. Ribonucleoside-triphosphate reductase (ATP) (flavodoxin)
   ATP C10H12N5O13P3 + 2 Flavodoxin reduced + 2 H+ -> 2 Flavodoxin semi oxidized + H2O + DATP C10H12N5O12P3  (cytosol)

68. DATP amine hydrolysis (spontaneous)
   DATP C10H12N5O12P3 + H+ + H2O -> DITP(4-) + Ammonium  (cytosol)

69. Nucleoside-triphosphatase (dITP)
   DITP(4-) + H2O -> DIDP; 2'-deoxyinosine-5'-diphosphate(3-) + H+ + Phosphate  (cytosol)

70. Nucleoside triphosphate pyrophosphorylase (ditp), EC 3.6.1.-, 3.6.1.66
   DITP(4-) + H2O -> H+ + DIMP C10H12N4O7P + Diphosphate  (cytosol)

71. 5'-nucleotidase (dIMP)
   DIMP C10H12N4O7P + H2O -> Deoxyinosine + Phosphate  (cytosol)

72. Nucleoside triphosphate pyrophosphorylase (datp), EC 3.6.1.19, 3.6.1.9
   DATP C10H12N5O12P3 + H2O -> H+ + DAMP C10H12N5O6P + Diphosphate  (cytosol)

73. Ribonucleoside-triphosphate reductase (GTP) (flavodoxin)
   2 Flavodoxin reduced + GTP C10H12N5O14P3 + 2 H+ -> 2 Flavodoxin semi oxidized + H2O + DGTP C10H12N5O13P3  (cytosol)

74. Peroxyureidoacrylate hydrolase, EC 3.5.1.110
   H2O + Ureidoacrylate peracid -> H+ + Carbamate + Peroxyaminoacrylate  (cytosol)

75. Peroxyaminoacrylate reductase
   NADH + Peroxyaminoacrylate -> H2O + 3-Aminoacrylate + NAD+  (cytosol)

76. 3-aminoacrylate hydrolase, EC 3.5.1.-
   3-Aminoacrylate + H+ + H2O -> Ammonium + Malonate semialdehyde  (cytosol)

Subsystem: Nucleotide Salvage Pathway